# RNA degradation - Campylobacter jejuni subsp. jejuni ICDCCJ07001
KEGG pathway cjn03018
Organism: Campylobacter jejuni subsp. jejuni ICDCCJ07001 (Prokaryotes > Bacteria > Campylobacterota > Campylobacter)
Derived from the reference map by orthology, which does not show that the pathway is active here.
Class: Genetic Information Processing > Folding, sorting and degradation

The correct processing, quality control and turnover of cellular RNA molecules are critical to many aspects in the expression of genetic information. In eukaryotes, two major pathways of mRNA decay exist and both pathways are initiated by poly(A) shortening of the mRNA. In the 5' to 3' pathway, this is followed by decapping which then permits the 5' to 3' exonucleolytic degradation of transcripts. In the 3' to 5' pathway, the exosome, a large multisubunit complex, plays a key role. The exosome exists in archaeal cells, too. In bacteria, endoribonuclease E, a key enzyme involved in RNA decay and processing, organizes a protein complex called degradosome. RNase E or R interacts with the phosphate-dependent exoribonuclease polynucleotide phosphorylase, DEAD-box helicases, and additional factors in the RNA-degrading complex.

[Genes]
- ICDCCJ07001_1584: phosphopyruvate hydratase [K01689; EC 4.2.1.11]
- ICDCCJ07001_1201: polyribonucleotide nucleotidyltransferase [K00962; EC 2.7.7.8]
- ICDCCJ07001_1113: transcription termination factor Rho [K03628]
- ICDCCJ07001_1159: HD/HDIG/KH domain protein [K18682; EC 3.1.-.-]
- ICDCCJ07001_1612: metallo-beta-lactamase family protein [K12574; EC 3.1.-.-]
- ICDCCJ07001_725: molecular chaperone DnaK [K04043]
- ICDCCJ07001_1294: polyphosphate kinase [K00937; EC 2.7.4.1]
- ICDCCJ07001_551: conserved hypothetical protein [K22468; EC 2.7.4.34]
